AGORA2 Helicobacter pylori Hp H 6: Nucleotide interconversion
Organism: Helicobacter pylori Hp H 6
53 reactions and 31 genes.
Reactions are grouped by the subsystem they have in other AGORA2 strains.

1. 2,3-Cyclic UMP 3-nucleotidohydrolase (23PDE2), EC 3.1.4.16
   2,3-cyclic UMP(1-) + Water → 3-UMP(2-) + proton  (cytoplasm)
   Genes: WP_001228585.1 or AYS12_RS00945
   MetaNetX MNXR34

2. 2,3-Cyclic CMP 3-nucleotidohydrolase (23PDE4), EC 3.1.4.16
   2,3-Cyclic CMP + Water → 3-cmp + proton  (cytoplasm)
   Genes: AYS12_RS00945 or WP_001228585.1
   MetaNetX MNXR35

3. 2,3-Cyclic AMP 3-nucleotidohydrolase (23PDE7), EC 3.1.4.16
   2,3-Cyclic AMP + Water → 3-AMP(2-) + proton  (cytoplasm)
   Genes: AYS12_RS00945 or WP_001228585.1
   MetaNetX MNXR36

4. 2,3-Cyclic GMP 3-nucleotidohydrolase (23PDE9), EC 3.1.4.16
   2,3-Cyclic GMP + Water → 3-GMP + proton  (cytoplasm)
   Genes: AYS12_RS00945 or WP_001228585.1
   MetaNetX MNXR37

5. Adenylate Kinase (ADK1), EC 2.7.4.3
   AMP + ATP ⇌ 2 ADP  (cytoplasm)
   Genes: 992061.3.727_17.peg
   Rhea 12976; KEGG R00127; MetaNetX MNXR95450

6. adenylate kinase (Inorganic triphosphate) (ADK2), EC 2.7.4.3
   AMP + triphosphate(5-) ⇌ ADP + Diphosphate  (cytoplasm)
   Genes: WP_000811262.1 or AYS12_RS03380
   MetaNetX MNXR480

7. Adentylate Kinase (GTP) (ADK3), EC 2.7.4.10, 2.7.4.4
   AMP + GTP ⇌ ADP + GDP  (cytoplasm)
   Genes: 992061.3.727_17.peg
   MetaNetX MNXR95452

8. Adenosine Kinase (ADNK1), EC 2.7.1.20, 2.7.1.74
   Adenosine + ATP → ADP + AMP + proton  (cytoplasm)
   Genes: AYS12_RS04490 or WP_000601324.1
   Rhea 20827; KEGG R00185; MetaNetX MNXR95456

9. 3, 5-Bisphosphate Nucleotidase (BPNT), EC 3.1.3.7, 3.1.3.97
   Water + adenosine 3,5-bismonophosphate(4-) → AMP + hydrogenphosphate  (cytoplasm)
   Rhea 10043; KEGG R00188; MetaNetX MNXR96321

10. Cytidylate Kinase (CMP) (CYTK1), EC 2.7.4.14, 2.7.4.25
   ATP + CMP ⇌ ADP + CDP  (cytoplasm)
   Rhea 11603; KEGG R00512; MetaNetX MNXR97047

11. adenylate kinase (CTP) (ADK5)
   AMP + CTP ⇌ ADP + CDP  (cytoplasm)
   Genes: 992061.3.727_17.peg

12. Nucleoside-Diphosphate Kinase (ATP:CDP) (NDPK3), EC 2.7.4.6
   ATP + CDP ⇌ ADP + CTP  (cytoplasm)
   Genes: AYS12_RS01405 or WP_000813744.1
   Rhea 25240; KEGG R00570; MetaNetX MNXR101936

13. dCTP deaminase (DCTPD2), EC 3.5.4.13
   CTP + Water + proton → Ammonium + UTP  (cytoplasm)
   Genes: AYS12_RS05755 or WP_000523105.1
   MetaNetX MNXR82167

14. CTP Synthase (NH3) (CTPS1), EC 6.3.4.2
   ATP + Ammonium + UTP → ADP + CTP + 2 proton + hydrogenphosphate  (cytoplasm)
   Genes: AYS12_RS02135
   Rhea 16600; KEGG R00571; MetaNetX MNXR96944

15. Nucleoside-Diphosphate Kinase (ATP:UDP) (NDPK2), EC 2.7.4.6
   ATP + UDP ⇌ ADP + UTP  (cytoplasm)
   Genes: 992061.3.304_16.peg
   Rhea 25101; KEGG R00156; MetaNetX MNXR101935

16. Uridine triphosphate:AMP phosphotransferase (UTPATPT), EC 2.7.4.10
   AMP + UTP ⇌ ADP + UDP  (cytoplasm)
   Genes: 992061.3.727_17.peg
   MetaNetX MNXR73615

17. Ribonucleoside-Diphosphate Reductase (CDP) (RNDR3), EC 1.17.4.1
   CDP + Reduced thioredoxin → dCDP + Water + Oxidized thioredoxin  (cytoplasm)
   Genes: AYS12_RS05805 or AYS12_RS03675
   KEGG R02024; MetaNetX MNXR104064

18. adenylate kinase (dCTP) (ADK8)
   AMP + dCTP ⇌ ADP + dCDP  (cytoplasm)
   Genes: 992061.3.727_17.peg

19. Nucleoside-Diphosphate Kinase (ATP:dCDP) (NDPK7), EC 2.7.4.6
   ATP + dCDP ⇌ ADP + dCTP  (cytoplasm)
   Genes: AYS12_RS01405 or WP_000813744.1
   Rhea 27681; KEGG R02326; MetaNetX MNXR101939

20. dCTP deaminase (DCTPD), EC 3.5.4.13
   dCTP + Water + proton → dUTP + Ammonium  (cytoplasm)
   Genes: AYS12_RS05755 or WP_000523105.1
   Rhea 22683; KEGG R02325; MetaNetX MNXR97201

21. adenylate kinase (dUTP) (ADK11)
   AMP + dUTP ⇌ ADP + dUDP  (cytoplasm)
   Genes: 992061.3.727_17.peg

22. Nucleoside-Diphosphate Kinase (ATP:dUDP) (NDPK6), EC 2.7.4.6
   ATP + dUDP ⇌ ADP + dUTP  (cytoplasm)
   Genes: AYS12_RS01405 or WP_000813744.1
   Rhea 28585; KEGG R02331; MetaNetX MNXR101938

23. ATP:dUMP Phosphotransferase (URIDK3), EC 3.2.1.18
   ATP + dUMP ⇌ ADP + dUDP  (cytoplasm)
   Genes: WP_001058027.1 or AYS12_RS02030 or WP_000289038.1
   MetaNetX MNXR70065

24. Deoxyadenosine Deaminase (DADA), EC 3.5.4.4
   2-deoxyadenosine + Water + proton → Deoxyinosine + Ammonium  (cytoplasm)
   Genes: WP_000087145.1
   Rhea 28193; KEGG R02556; MetaNetX MNXR97076

25. Deoxyguanylate Kinase (dGMP:ATP) (DGK1), EC 2.7.4.12, 2.7.4.13, 2.7.4.8
   ATP + dGMP ⇌ ADP + dGDP  (cytoplasm)
   Genes: WP_001058027.1 or AYS12_RS02030 or AYS12_RS02030 or WP_001058027.1
   Rhea 12700; KEGG R02090; MetaNetX MNXR97320

26. adenylate kinase (dGTP) (ADK9)
   AMP + dGTP ⇌ ADP + dGDP  (cytoplasm)
   Genes: 992061.3.727_17.peg

27. Nucleoside-Diphosphate Kinase (ATP:dGDP) (NDPK5), EC 2.7.4.6
   ATP + dGDP ⇌ ADP + dGTP  (cytoplasm)
   Genes: AYS12_RS01405 or WP_000813744.1
   Rhea 27693; KEGG R01857; MetaNetX MNXR96118

28. Deoxyuridine Phosphorylase (DURIPP), EC 2.4.2.1, 2.4.2.2, 2.4.2.3, 2.4.2.4
   Deoxyuridine + hydrogenphosphate ⇌ 2-Deoxy-D-ribose 1-phosphate + uracil  (cytoplasm)
   Genes: AYS12_RS06265 or WP_000923004.1 or WP_000725465.1 or WP_000200508.1
   Rhea 22827; KEGG R02484; MetaNetX MNXR97818

29. Nucleoside-Diphosphate Kinase (ATP:GDP) (NDPK1), EC 2.7.4.6
   ATP + GDP ⇌ ADP + GTP  (cytoplasm)
   Genes: AYS12_RS01405 or WP_000813744.1
   Rhea 27689; KEGG R00330; MetaNetX MNXR96119

30. Nucleoside-Diphosphate Kinase (ATP:DIDP) (NDPK10), EC 2.7.4.6
   ATP + dIDP ⇌ ADP + dITP(4-)  (cytoplasm)
   Genes: WP_000813744.1
   Rhea 30942; KEGG R03530; MetaNetX MNXR101934

31. Nucleoside-Diphosphate Kinase (ATP:IDP) (NDPK9), EC 2.7.4.6
   ATP + IDP(3-) ⇌ ADP + ITP(3-)  (cytoplasm)
   Genes: AYS12_RS01405 or WP_000813744.1
   Rhea 30350; KEGG R00722; MetaNetX MNXR101941

32. ATP:nucleoside-phosphate phosphotransferase (NPPH)
   ATP + Nucleoside phosphate ⇌ ADP + Nucleoside diphosphate  (cytoplasm)
   Genes: WP_001058027.1 or AYS12_RS02030

33. guanosine-3,5-bis(diphosphate) 3-diphosphatase (PPGPPDP), EC 3.1.7.2
   Water + Guanosine 3,5-bis(diphosphate) → GDP + Diphosphate  (cytoplasm)
   Genes: AYS12_RS04195
   MetaNetX MNXR69771

34. Purine-Nucleoside Phosphorylase (Adenosine) (PUNP1), EC 2.4.2.1
   Adenosine + hydrogenphosphate ⇌ Adenine + alpha-D-Ribose 1-phosphate  (cytoplasm)
   Genes: AYS12_RS06265 or WP_000923004.1 or WP_000725465.1 or WP_000200508.1
   Rhea 27645; KEGG R01561; MetaNetX MNXR103343

35. Purine-Nucleoside Phosphorylase (Xanthosine) (PUNP7), EC 2.4.2.-, 2.4.2.1
   hydrogenphosphate + xanthosine ⇌ alpha-D-Ribose 1-phosphate + Xanthine  (cytoplasm)
   Genes: AYS12_RS06265 or WP_000725465.1 or WP_000200508.1 or WP_000923004.1
   Rhea 27641; KEGG R02297; MetaNetX MNXR103349

36. Ribonucleoside-Diphosphate Reductase (ADP) (RNDR1), EC 1.17.4.1
   ADP + Reduced thioredoxin → dADP + Water + Oxidized thioredoxin  (cytoplasm)
   Genes: AYS12_RS05805 or AYS12_RS03675
   KEGG R02017; MetaNetX MNXR104060

37. adenylate kinase (dATP) (ADK7)
   AMP + dATP ⇌ ADP + dADP  (cytoplasm)
   Genes: 992061.3.727_17.peg

38. guanylate kinase (GMPdATP) (GK2), EC 2.7.4.8
   dATP + GMP ⇌ dADP + GDP  (cytoplasm)
   Genes: AYS12_RS02030 or WP_001058027.1
   MetaNetX MNXR69139

39. Nucleoside-Diphosphate Kinase (ATP:dADP) (NDPK8), EC 2.7.4.6
   ATP + dADP ⇌ ADP + dATP  (cytoplasm)
   Genes: AYS12_RS01405 or WP_000813744.1
   Rhea 27677; KEGG R01137; MetaNetX MNXR101940

40. ATP:AMP Phosphotransferase Ec:2.7.4.11 (r0345)
   ATP + dAMP(2-) ⇌ ADP + dADP  (cytoplasm)
   Genes: AYS12_RS03380 or WP_000811262.1
   MetaNetX MNXR68634

41. Ribonucleoside-Diphosphate Reductase (GDP) (RNDR2), EC 1.17.4.1
   GDP + Reduced thioredoxin → dGDP + Water + Oxidized thioredoxin  (cytoplasm)
   Genes: AYS12_RS05805 or AYS12_RS03675
   KEGG R02019; MetaNetX MNXR104062

42. Ribonucleoside-Diphosphate Reductase (UDP) (RNDR4), EC 1.17.4.1
   Reduced thioredoxin + UDP → dUDP + Water + Oxidized thioredoxin  (cytoplasm)
   Genes: AYS12_RS05805 or AYS12_RS03675
   KEGG R02018; MetaNetX MNXR104066

43. Sulfate Adenylyltransferase (SADT), EC 2.7.7.4
   ATP + proton + sulfate → 5-adenylyl sulfate(2-) + Diphosphate  (cytoplasm)
   Genes: 992061.3.956_11.peg
   KEGG R00529; MetaNetX MNXR104240

44. Thymidylate Synthase (TMDS), EC 2.1.1.45
   dUMP + 5,10-Methylenetetrahydrofolate → 7,8-Dihydrofolate + dTMP  (cytoplasm)
   KEGG R02101; MetaNetX MNXR104889

45. DTMP Kinase (DTMPK), EC 2.7.4.12, 2.7.4.13, 2.7.4.9
   ATP + dTMP → ADP + dTDP  (cytoplasm)
   Genes: AYS12_RS07575 or WP_000289038.1
   Rhea 13520; KEGG R02094; MetaNetX MNXR97804

46. adenylate kinase (dTTP) (ADK10)
   AMP + dTTP ⇌ ADP + dTDP  (cytoplasm)
   Genes: 992061.3.727_17.peg

47. Nucleoside-Diphosphate Kinase (ATP:dTDP) (NDPK4), EC 2.7.4.6
   ATP + dTDP ⇌ ADP + dTTP  (cytoplasm)
   Genes: AYS12_RS01405 or WP_000813744.1
   Rhea 27685; KEGG R02093; MetaNetX MNXR101937

48. UMP Kinase (UMPK), EC 2.7.4.14, 2.7.4.22, 2.7.4.4
   ATP + UMP ⇌ ADP + UDP  (cytoplasm)
   Genes: AYS12_RS03380 or WP_000811262.1 or WP_001058027.1 or AYS12_RS02030
   KEGG R00158; MetaNetX MNXR105118

49. Adenylosuccinate Synthase (ADSS), EC 6.3.4.4
   L-aspartate + GTP + IMP → N6-(1,2-Dicarboxyethyl)-AMP + GDP + 2 proton + hydrogenphosphate  (cytoplasm)
   Genes: 992061.3.368.peg
   Rhea 15756; KEGG R01135; MetaNetX MNXR95495

50. Guanylate Kinase (GMP:ATP) (GK1), EC 2.7.4.8
   ATP + GMP ⇌ ADP + GDP  (cytoplasm)
   Genes: WP_001058027.1 or AYS12_RS02030 or AYS12_RS02030 or WP_001058027.1
   Rhea 20783; KEGG R00332; MetaNetX MNXR100144

51. GMP Reductase (GMPR), EC 1.7.1.7
   GMP + 2 proton + Nicotinamide adenine dinucleotide phosphate - reduced → IMP + Nicotinamide adenine dinucleotide phosphate + Ammonium  (cytoplasm)
   Genes: 992061.3.1000.peg
   Rhea 17188; KEGG R01134; MetaNetX MNXR100382

52. IMP Dehydrogenase (IMPD), EC 1.1.1.205
   Water + IMP + Nicotinamide adenine dinucleotide → proton + Nicotinamide adenine dinucleotide - reduced + Xanthosine 5-phosphate  (cytoplasm)
   Genes: 992061.3.1212_19.peg or 992061.3.1213_21.peg
   Rhea 11711; KEGG R01130; MetaNetX MNXR100830

53. GMP Synthase (GMPS2), EC 6.3.5.2
   ATP + L-glutamine + Water + Xanthosine 5-phosphate → AMP + L-glutamate + GMP + 2 proton + Diphosphate  (cytoplasm)
   Genes: 992061.3.974_17.peg
   Rhea 11683; KEGG R01231; MetaNetX MNXR100384

Genes: WP_001228585.1, AYS12_RS00945, 992061.3.727_17.peg, WP_000811262.1, AYS12_RS03380, AYS12_RS04490, WP_000601324.1, 992061.3.368.peg, AYS12_RS02135, WP_000087145.1, AYS12_RS05755, WP_000523105.1, WP_001058027.1, AYS12_RS02030, AYS12_RS07575, WP_000289038.1, AYS12_RS06265, WP_000923004.1, WP_000725465.1, WP_000200508.1, 992061.3.1000.peg, 992061.3.974_17.peg, 992061.3.1212_19.peg, 992061.3.1213_21.peg, AYS12_RS01405, WP_000813744.1, 992061.3.304_16.peg, AYS12_RS04195, AYS12_RS05805, AYS12_RS03675, 992061.3.956_11.peg